# Cardiolipin Biosynthesis CL(16:0/16:0/22:5(7Z,10Z,13Z,16Z,19Z)/14:0) (SMP0663978)

Organism: Rattus norvegicus
Category: Metabolite Pathway / Metabolic
Propagated by homology from SMP0223463

## Description
Cardiolipin (CL) is an important component of the inner mitochondrial membrane where it constitutes about 20% of the total lipid composition. It is essential for the optimal function of numerous enzymes that are involved in mitochondrial energy metabolism (Wikipedia). Cardiolipin biosynthesis occurs mainly in the mitochondria, but there also exists an alternative synthesis route for CDP-diacylglycerol that takes place in the endoplasmic reticulum. This second route may supplement this pathway. All membrane-localized enzymes are coloured dark green in the image. First, dihydroxyacetone phosphate (or glycerone phosphate) from glycolysis is used by the cytosolic enzyme glycerol-3-phosphate dehydrogenase [NAD(+)] to synthesize sn-glycerol 3-phosphate. Second, the mitochondrial outer membrane enzyme glycerol-3-phosphate acyltransferase esterifies an acyl-group to the sn-1 position of sn-glycerol 3-phosphate to form 1-acyl-sn-glycerol 3-phosphate (lysophosphatidic acid or LPA). Third, the enzyme 1-acyl-sn-glycerol-3-phosphate acyltransferase converts LPA into phosphatidic acid (PA or 1,2-diacyl-sn-glycerol 3-phosphate) by esterifying an acyl-group to the sn-2 position of the glycerol backbone. PA is then transferred to the inner mitochondrial membrane to continue cardiolipin synthesis. Fourth, magnesium-dependent phosphatidate cytidylyltransferase catalyzes the conversion of PA into CDP-diacylglycerol. Fifth, CDP-diacylglycerol--glycerol-3-phosphate 3-phosphatidyltransferase synthesizes phosphatidylglycerophosphate (PGP). Sixth, phosphatidylglycerophosphatase and protein-tyrosine phosphatase dephosphorylates PGP to form phosphatidylglycerol (PG). Last, cardiolipin synthase catalyzes the synthesis of cardiolipin by transferring a phosphatidyl group from a second CDP-diacylglycerol to PG. It requires a divalent metal cation cofactor.

## References
PMID 15057822, PMID 22673903, PMID 15489334, PMID 15632090